Pathway: Metabolic pathways - Brucella microti (part 3 of 7)
KEGG pathway bmr01100
Organism: Brucella microti (Prokaryotes > Bacteria > Alphaproteobacteria > Brucella)
Genes are placed on KEGG's reference pathway by orthology. The organism may not use every step.

## Fatty acid biosynthesis, initiation (module M00082, complete in this genome)
(3) From the substrate of step 1: Acetyl-CoA <=> Acetyl-[acyl-carrier protein]. Reaction R01624. No gene is listed for this step.
(4) Acetyl-[acyl-carrier protein] + Malonyl-[acyl-carrier protein] <=> Acetoacetyl-[acp]. Reaction R04355 (fabB, fabF, BMI_I850, BMI_I851), as in step 1 of module M00083.
- Alternative to steps 3-4: Acetyl-CoA + Malonyl-[acyl-carrier protein] <=> Acetoacetyl-[acp]. Acetyl-CoA + Malonyl-[acyl-carrier protein] <=> Acetoacetyl-[acp] + CoA + CO2 (R10707, EC 2.3.1.180). Catalysed by 3-oxoacyl-[acyl-carrier-protein] synthase III: fabH (BMI_I774), BMI_II484.

## Lipoic acid biosynthesis, plants and bacteria, octanoyl-ACP => dihydrolipoyl-E2/H (module M00881, complete in this genome)
(1) Octanoyl-[acp] <=> [Lipoyl-carrier protein E2]-N6-octanoyl-L-lysine. Octanoyl-[acp] + Lipoyl-carrier protein E2 <=> [Lipoyl-carrier protein E2]-N6-octanoyl-L-lysine + Acyl-carrier protein (R12427, EC 2.3.1.181). Catalysed by lipoyl(octanoyl) transferase: lipB (BMI_II585).
(2) [Lipoyl-carrier protein E2]-N6-octanoyl-L-lysine <=> Enzyme N6-(dihydrolipoyl)lysine. [Lipoyl-carrier protein E2]-N6-octanoyl-L-lysine + [Fe-S] cluster scaffold protein carrying a [4Fe-4S]2+ cluster + 2 S-Adenosyl-L-methionine + 2 Reduced [2Fe-2S] ferredoxin + 8 H+ <=> Enzyme N6-(dihydrolipoyl)lysine + [Fe-S] cluster scaffold protein + 2 Hydrogen sulfide + 4 Fe2+ + 2 L-Methionine + 2 5'-Deoxyadenosine + 2 Oxidized [2Fe-2S] ferredoxin (R12423, EC 2.8.1.8). Catalysed by lipoyl synthase: lipA (BMI_I1136).
(3) From the substrate of step 1: Octanoyl-[acp] <=> [Glycine cleavage system H]-N6-octanoyl-L-lysine. Octanoyl-[acp] + Glycine cleavage system H <=> [Glycine cleavage system H]-N6-octanoyl-L-lysine + Acyl-carrier protein (R12428, EC 2.3.1.181). Catalysed by lipoyl(octanoyl) transferase: lipB.
(4) [Glycine cleavage system H]-N6-octanoyl-L-lysine <=> Dihydrolipoylprotein. [Glycine cleavage system H]-N6-octanoyl-L-lysine + [Fe-S] cluster scaffold protein carrying a [4Fe-4S]2+ cluster + 2 S-Adenosyl-L-methionine + 2 Reduced [2Fe-2S] ferredoxin + 8 H+ <=> Dihydrolipoylprotein + [Fe-S] cluster scaffold protein + 2 Hydrogen sulfide + 4 Fe2+ + 2 L-Methionine + 2 5'-Deoxyadenosine + 2 Oxidized [2Fe-2S] ferredoxin (R12424, EC 2.8.1.8). Catalysed by lipoyl synthase: lipA.

## Guanine ribonucleotide degradation, GMP => Urate (module M00959, complete in this genome)
(1) GMP <=> Guanosine. GMP + H2O <=> Guanosine + Orthophosphate (R01227, EC 3.1.3.5). Catalysed by 5'/3'-nucleotidase: surE.
(2) Guanosine <=> Guanine. Guanosine + Orthophosphate <=> Guanine + alpha-D-Ribose 1-phosphate (R02147, EC 2.4.2.1). Catalysed by purine-nucleoside/S-methyl-5'-thioadenosine phosphorylase / adenosine deaminase: BMI_I1544.
(3) Guanine <=> Xanthine. Guanine + H2O <=> Xanthine + Ammonia (R01676, EC 3.5.4.3). Catalysed by guanine deaminase: guaD (BMI_I359).
(4) Xanthine <=> Urate. Reaction R02103 (xdhA, xdhB), as in step 7 of module M00958.

## Serine biosynthesis, glycerate-3P => serine (module M00020, complete in this genome)
(1) 3-Phospho-D-glycerate <=> 3-Phosphonooxypyruvate. 3-Phospho-D-glycerate + NAD+ <=> 3-Phosphonooxypyruvate + NADH + H+ (R01513, EC 1.1.1.95). Catalysed by D-3-phosphoglycerate dehydrogenase / 2-oxoglutarate reductase: serA-1 (BMI_I1706), serA-2 (BMI_II450).
(2) 3-Phosphonooxypyruvate <=> O-Phospho-L-serine. O-Phospho-L-serine + 2-Oxoglutarate <=> 3-Phosphonooxypyruvate + L-Glutamate (R04173, EC 2.6.1.52). Catalysed by phosphoserine aminotransferase: serC (BMI_I1707).
(3) O-Phospho-L-serine <=> L-Serine. O-Phospho-L-serine + H2O <=> L-Serine + Orthophosphate (R00582, EC 3.1.3.3). Catalysed by phosphoserine phosphatase: serB (BMI_I1402).

## Proline biosynthesis, glutamate => proline (module M00015, complete in this genome)
(1) L-Glutamate <=> L-Glutamyl 5-phosphate. ATP + L-Glutamate <=> ADP + L-Glutamyl 5-phosphate (R00239, EC 2.7.2.11). Catalysed by glutamate 5-kinase: proB (BMI_I1860).
(2) L-Glutamyl 5-phosphate <=> L-Glutamate 5-semialdehyde. L-Glutamate 5-semialdehyde + Orthophosphate + NADP+ <=> L-Glutamyl 5-phosphate + NADPH + H+ (R03313, EC 1.2.1.41). Catalysed by glutamate-5-semialdehyde dehydrogenase: proA (BMI_I1859).
(3) L-Glutamate 5-semialdehyde <=> (S)-1-Pyrroline-5-carboxylate. L-Glutamate 5-semialdehyde <=> (S)-1-Pyrroline-5-carboxylate + H2O (R03314). Non-enzymatic.
(4) (S)-1-Pyrroline-5-carboxylate <=> L-Proline. L-Proline + NADP+ <=> (S)-1-Pyrroline-5-carboxylate + NADPH + H+ (R01251, EC 1.5.1.2). Catalysed by pyrroline-5-carboxylate reductase: proC (BMI_II775).

## UDP-Glc biosynthesis, Glc => UDP-Glc (module M00549, complete in this genome)
(1) alpha-D-Glucose <=> alpha-D-Glucose 6-phosphate. ATP + alpha-D-Glucose <=> ADP + alpha-D-Glucose 6-phosphate (R01786, EC 2.7.1.2). Catalysed by glucokinase: glk (BMI_II1043).
(2) alpha-D-Glucose 6-phosphate <=> D-Glucose 1-phosphate. D-Glucose 1-phosphate <=> alpha-D-Glucose 6-phosphate (R00959, EC 5.4.2.2). Catalysed by phosphoglucomutase: pgm (BMI_I61).
(3) D-Glucose 1-phosphate <=> UDP-glucose. UTP + D-Glucose 1-phosphate <=> Diphosphate + UDP-glucose (R00289, EC 2.7.7.9). Catalysed by UTP--glucose-1-phosphate uridylyltransferase: galU (BMI_II73).

## Betaine biosynthesis, choline => betaine (module M00555, complete in this genome)
(1) Choline <=> Betaine aldehyde. Choline + Acceptor <=> Betaine aldehyde + Reduced acceptor (R01025, EC 1.1.99.1). Catalysed by choline dehydrogenase: betA (BMI_I552).
(2) Betaine aldehyde <=> Betaine. Betaine aldehyde + NAD+ + H2O <=> Betaine + NADH + 2 H+ (R02565, EC 1.2.1.8). Catalysed by betaine-aldehyde dehydrogenase: betB (BMI_I551). Alternatively: Betaine aldehyde + NADP+ + H2O <=> Betaine + NADPH + 2 H+ (R02566, EC 1.2.1.8). Catalysed by betaine-aldehyde dehydrogenase: betB.

## Phosphatidylcholine (PC) biosynthesis, PE => PC (module M00091, complete in this genome)
(1) Phosphatidylethanolamine <=> Phosphatidyl-N-methylethanolamine. S-Adenosyl-L-methionine + Phosphatidylethanolamine <=> S-Adenosyl-L-homocysteine + Phosphatidyl-N-methylethanolamine (R02056, EC 2.1.1.17). Catalysed by phosphatidylethanolamine/phosphatidyl-N-methylethanolamine N-methyltransferase: pmtA (BMI_I2149).
(2) Phosphatidyl-N-methylethanolamine <=> Phosphatidyl-N-dimethylethanolamine. S-Adenosyl-L-methionine + Phosphatidyl-N-methylethanolamine <=> S-Adenosyl-L-homocysteine + Phosphatidyl-N-dimethylethanolamine (R03424, EC 2.1.1.71). Catalysed by phosphatidylethanolamine/phosphatidyl-N-methylethanolamine N-methyltransferase: pmtA.
(3) Phosphatidyl-N-dimethylethanolamine <=> Phosphatidylcholine. S-Adenosyl-L-methionine + Phosphatidyl-N-dimethylethanolamine <=> S-Adenosyl-L-homocysteine + Phosphatidylcholine (R01320, EC 2.1.1.71). Catalysed by phosphatidylethanolamine/phosphatidyl-N-methylethanolamine N-methyltransferase: pmtA.

## Phosphatidylethanolamine (PE) biosynthesis, PA => PS => PE (module M00093, complete in this genome)
(1) Phosphatidate <=> CDP-diacylglycerol. CTP + Phosphatidate <=> Diphosphate + CDP-diacylglycerol (R01799, EC 2.7.7.41). Catalysed by phosphatidate cytidylyltransferase: cdsA (BMI_I1168).
(2) CDP-diacylglycerol <=> Phosphatidylserine. CDP-diacylglycerol + L-Serine <=> CMP + Phosphatidylserine (R01800, EC 2.7.8.8). Catalysed by CDP-diacylglycerol---serine O-phosphatidyltransferase: pssA (BMI_I447).
(3) Phosphatidylserine <=> Phosphatidylethanolamine. Phosphatidylserine <=> Phosphatidylethanolamine + CO2 (R02055, EC 4.1.1.65). Catalysed by phosphatidylserine decarboxylase: BMI_I446.

## Arginine biosynthesis, ornithine => arginine (module M00844, complete in this genome)
(1) Carbamoyl phosphate + L-Ornithine <=> L-Citrulline. Carbamoyl phosphate + L-Ornithine <=> Orthophosphate + L-Citrulline (R01398, EC 2.1.3.3). Catalysed by ornithine carbamoyltransferase: argF (BMI_I308).
(2) L-Citrulline + L-Aspartate <=> N-(L-Arginino)succinate. ATP + L-Citrulline + L-Aspartate <=> AMP + Diphosphate + N-(L-Arginino)succinate (R01954, EC 6.3.4.5). Catalysed by argininosuccinate synthase: argG (BMI_I77).
(3) N-(L-Arginino)succinate <=> L-Arginine + Fumarate. N-(L-Arginino)succinate <=> Fumarate + L-Arginine (R01086, EC 4.3.2.1). Catalysed by argininosuccinate lyase: argH (BMI_I2004).

## UDP-Xyl/L-Ara biosynthesis, UDP-Glc => UDP-Xyl => UDP-L-Ala (module M00997, complete in this genome)
(1) UDP-glucose <=> UDP-glucuronate. UDP-glucose + H2O + 2 NAD+ <=> UDP-glucuronate + 2 NADH + 2 H+ (R00286, EC 1.1.1.22). Catalysed by UDPglucose 6-dehydrogenase: ugd (BMI_II539).
(2) UDP-glucuronate <=> UDP-D-xylose. UDP-glucuronate <=> UDP-D-xylose + CO2 (R01384, EC 4.1.1.35). Catalysed by UDP-glucuronate decarboxylase: BMI_II536.
(3) UDP-D-xylose <=> UDP-L-arabinose. UDP-L-arabinose <=> UDP-D-xylose (R01473, EC 5.1.3.5). Catalysed by UDP-arabinose 4-epimerase: galE-2 (BMI_II537).

## Cysteine biosynthesis, serine => cysteine (module M00021, complete in this genome)
(1) L-Serine <=> O-Acetyl-L-serine. L-Serine + Acetyl-CoA <=> O-Acetyl-L-serine + CoA (R00586, EC 2.3.1.30). Catalysed by serine O-acetyltransferase: cysE (BMI_I1273).
(2) O-Acetyl-L-serine + Hydrogen sulfide <=> L-Cysteine. O-Acetyl-L-serine + Hydrogen sulfide <=> L-Cysteine + Acetate (R00897, EC 2.5.1.47). Catalysed by cysteine synthase: BMI_I1058, cysK (BMI_I1989).

## Polyamine biosynthesis, arginine => ornithine => putrescine (module M00134, complete in this genome)
(1) L-Arginine <=> L-Ornithine. L-Arginine + H2O <=> L-Ornithine + Urea (R00551, EC 3.5.3.1). Catalysed by arginase: rocF (BMI_II894).
(2) L-Ornithine <=> Putrescine. L-Ornithine <=> Putrescine + CO2 (R00670, EC 4.1.1.17). Catalysed by ornithine decarboxylase: BMI_II100.

## Glutathione biosynthesis, glutamate => glutathione (module M00118, complete in this genome)
(1) L-Glutamate <=> gamma-L-Glutamyl-L-cysteine. ATP + L-Glutamate + L-Cysteine <=> ADP + Orthophosphate + gamma-L-Glutamyl-L-cysteine (R00894, EC 6.3.2.2). Catalysed by glutamate---cysteine ligase: BMI_II756.
(2) gamma-L-Glutamyl-L-cysteine <=> Glutathione. ATP + gamma-L-Glutamyl-L-cysteine + Glycine <=> ADP + Orthophosphate + Glutathione (R00497, EC 6.3.2.3). Catalysed by glutathione synthase: gshb (BMI_I2153).

## CAM (Crassulacean acid metabolism), light (module M00169, complete in this genome)
(1) (S)-Malate <=> Pyruvate + CO2. (S)-Malate + NADP+ <=> Pyruvate + CO2 + NADPH + H+ (R00216, EC 1.1.1.40). Catalysed by malate dehydrogenase (oxaloacetate-decarboxylating)(NADP+): maeB (BMI_I1020), BMI_I149.
(2) Pyruvate <=> Phosphoenolpyruvate. ATP + Pyruvate + Orthophosphate <=> AMP + Phosphoenolpyruvate + Diphosphate (R00206, EC 2.7.9.1). Catalysed by pyruvate, orthophosphate dikinase: ppdK (BMI_I502).

## Proline degradation, proline => glutamate (module M00970, complete in this genome)
(1) L-Proline <=> (S)-1-Pyrroline-5-carboxylate. L-Proline + Quinone <=> (S)-1-Pyrroline-5-carboxylate + Hydroquinone (R01253, EC 1.5.5.2). Catalysed by RHH-type transcriptional regulator, proline utilization regulon repressor / proline dehydrogenase / delta 1-pyrroline-5-carboxylate dehydrogenase: BMI_II715.
(2) (S)-1-Pyrroline-5-carboxylate <=> L-Glutamate 5-semialdehyde. L-Glutamate 5-semialdehyde <=> (S)-1-Pyrroline-5-carboxylate + H2O (R03314). Non-enzymatic.
(3) L-Glutamate 5-semialdehyde <=> L-Glutamate. L-Glutamate 5-semialdehyde + NADP+ + H2O <=> L-Glutamate + NADPH + H+ (R13148, EC 1.2.1.88). Catalysed by RHH-type transcriptional regulator, proline utilization regulon repressor / proline dehydrogenase / delta 1-pyrroline-5-carboxylate dehydrogenase: BMI_II715.

## beta-Oxidation (module M00087, partly present)
(1) Palmitoyl-CoA <=> trans-Hexadec-2-enoyl-CoA. Palmitoyl-CoA + FAD <=> trans-Hexadec-2-enoyl-CoA + FADH2 (R01279, EC 1.3.8.7). Catalysed by acyl-CoA dehydrogenase: BMI_II793.
(2) trans-Hexadec-2-enoyl-CoA <=> (S)-3-Hydroxyhexadecanoyl-CoA. (S)-3-Hydroxyhexadecanoyl-CoA <=> trans-Hexadec-2-enoyl-CoA + H2O (R04738, EC 4.2.1.17). Catalysed by enoyl-CoA hydratase: BMI_I2205, BMI_II1088, BMI_II219; 3-hydroxyacyl-CoA dehydrogenase / enoyl-CoA hydratase / 3-hydroxybutyryl-CoA epimerase: fadB (BMI_II787).
(3) (S)-3-Hydroxyhexadecanoyl-CoA <=> 3-Oxopalmitoyl-CoA. (S)-3-Hydroxyhexadecanoyl-CoA + NAD+ <=> 3-Oxopalmitoyl-CoA + NADH + H+ (R04737, EC 1.1.1.35). Catalysed by 3-hydroxyacyl-CoA dehydrogenase / enoyl-CoA hydratase / 3-hydroxybutyryl-CoA epimerase: fadB.
(4) 3-Oxopalmitoyl-CoA <=> Tetradecanoyl-CoA + Acetyl-CoA. Reaction R03991. No gene is listed for this step.
(5) Tetradecanoyl-CoA <=> trans-Tetradec-2-enoyl-CoA. Tetradecanoyl-CoA + FAD <=> trans-Tetradec-2-enoyl-CoA + FADH2 (R03990, EC 1.3.8.7). Catalysed by acyl-CoA dehydrogenase: BMI_II793.
(6) trans-Tetradec-2-enoyl-CoA <=> (S)-3-Hydroxytetradecanoyl-CoA. (S)-3-Hydroxytetradecanoyl-CoA <=> trans-Tetradec-2-enoyl-CoA + H2O (R04740, EC 4.2.1.17). Catalysed by enoyl-CoA hydratase: BMI_I2205, BMI_II1088, BMI_II219; 3-hydroxyacyl-CoA dehydrogenase / enoyl-CoA hydratase / 3-hydroxybutyryl-CoA epimerase: fadB.
(7) (S)-3-Hydroxytetradecanoyl-CoA <=> 3-Oxotetradecanoyl-CoA. (S)-3-Hydroxytetradecanoyl-CoA + NAD+ <=> 3-Oxotetradecanoyl-CoA + NADH (R04739, EC 1.1.1.35). Catalysed by 3-hydroxyacyl-CoA dehydrogenase / enoyl-CoA hydratase / 3-hydroxybutyryl-CoA epimerase: fadB.
(8) 3-Oxotetradecanoyl-CoA <=> Lauroyl-CoA + Acetyl-CoA. Reaction R03858. No gene is listed for this step.
(9) Lauroyl-CoA <=> 2-trans-Dodecenoyl-CoA. Lauroyl-CoA + FAD <=> 2-trans-Dodecenoyl-CoA + FADH2 (R03857, EC 1.3.8.7). Catalysed by acyl-CoA dehydrogenase: BMI_II793.
(10) 2-trans-Dodecenoyl-CoA <=> (S)-3-Hydroxydodecanoyl-CoA. (S)-3-Hydroxydodecanoyl-CoA <=> 2-trans-Dodecenoyl-CoA + H2O (R04170, EC 4.2.1.17). Catalysed by enoyl-CoA hydratase: BMI_I2205, BMI_II1088, BMI_II219; 3-hydroxyacyl-CoA dehydrogenase / enoyl-CoA hydratase / 3-hydroxybutyryl-CoA epimerase: fadB.
(11) (S)-3-Hydroxydodecanoyl-CoA <=> 3-Oxododecanoyl-CoA. (S)-3-Hydroxydodecanoyl-CoA + NAD+ <=> 3-Oxododecanoyl-CoA + NADH + H+ (R04741, EC 1.1.1.35). Catalysed by 3-hydroxyacyl-CoA dehydrogenase / enoyl-CoA hydratase / 3-hydroxybutyryl-CoA epimerase: fadB.
(12) 3-Oxododecanoyl-CoA <=> Decanoyl-CoA + Acetyl-CoA. Reaction R04742. No gene is listed for this step.
(13) Decanoyl-CoA <=> trans-Dec-2-enoyl-CoA. Decanoyl-CoA + FAD <=> trans-Dec-2-enoyl-CoA + FADH2 (R04754, EC 1.3.8.7). Catalysed by acyl-CoA dehydrogenase: BMI_II793.
(14) trans-Dec-2-enoyl-CoA <=> (S)-Hydroxydecanoyl-CoA. (S)-Hydroxydecanoyl-CoA <=> trans-Dec-2-enoyl-CoA + H2O (R04744, EC 4.2.1.17). Catalysed by enoyl-CoA hydratase: BMI_I2205, BMI_II1088, BMI_II219; 3-hydroxyacyl-CoA dehydrogenase / enoyl-CoA hydratase / 3-hydroxybutyryl-CoA epimerase: fadB.
(15) (S)-Hydroxydecanoyl-CoA <=> 3-Oxodecanoyl-CoA. Reaction R04743. No gene is listed for this step.
(16) 3-Oxodecanoyl-CoA <=> Octanoyl-CoA + Acetyl-CoA. Reaction R03778. No gene is listed for this step.
(17) Octanoyl-CoA <=> trans-Oct-2-enoyl-CoA. Octanoyl-CoA + FAD <=> trans-Oct-2-enoyl-CoA + FADH2 (R03777, EC 1.3.8.7). Catalysed by acyl-CoA dehydrogenase: BMI_II793.
(18) trans-Oct-2-enoyl-CoA <=> (S)-3-Hydroxyoctanoyl-CoA. (S)-3-Hydroxyoctanoyl-CoA <=> trans-Oct-2-enoyl-CoA + H2O (R04746, EC 4.2.1.17). Catalysed by enoyl-CoA hydratase: BMI_I2205, BMI_II1088, BMI_II219; 3-hydroxyacyl-CoA dehydrogenase / enoyl-CoA hydratase / 3-hydroxybutyryl-CoA epimerase: fadB.
(19) (S)-3-Hydroxyoctanoyl-CoA <=> 3-Oxooctanoyl-CoA. (S)-3-Hydroxyoctanoyl-CoA + NAD+ <=> 3-Oxooctanoyl-CoA + NADH + H+ (R04745, EC 1.1.1.35). Catalysed by 3-hydroxyacyl-CoA dehydrogenase / enoyl-CoA hydratase / 3-hydroxybutyryl-CoA epimerase: fadB.
(20) 3-Oxooctanoyl-CoA <=> Hexanoyl-CoA + Acetyl-CoA. Reaction R04747. No gene is listed for this step.
(21) Hexanoyl-CoA <=> trans-Hex-2-enoyl-CoA. Hexanoyl-CoA + FAD <=> trans-Hex-2-enoyl-CoA + FADH2 (R04751, EC 1.3.8.1, 1.3.8.7). Catalysed by butyryl-CoA dehydrogenase: BMI_II444; acyl-CoA dehydrogenase: BMI_II793.
(22) trans-Hex-2-enoyl-CoA <=> (S)-Hydroxyhexanoyl-CoA. (S)-Hydroxyhexanoyl-CoA <=> trans-Hex-2-enoyl-CoA + H2O (R04749, EC 4.2.1.17). Catalysed by enoyl-CoA hydratase: BMI_I2205, BMI_II1088, BMI_II219; 3-hydroxyacyl-CoA dehydrogenase / enoyl-CoA hydratase / 3-hydroxybutyryl-CoA epimerase: fadB.
(23) (S)-Hydroxyhexanoyl-CoA <=> 3-Oxohexanoyl-CoA. (S)-Hydroxyhexanoyl-CoA + NAD+ <=> 3-Oxohexanoyl-CoA + NADH + H+ (R04748, EC 1.1.1.35). Catalysed by 3-hydroxyacyl-CoA dehydrogenase / enoyl-CoA hydratase / 3-hydroxybutyryl-CoA epimerase: fadB.
(24) 3-Oxohexanoyl-CoA <=> Butanoyl-CoA + Acetyl-CoA. Acetyl-CoA + Butanoyl-CoA <=> CoA + 3-Oxohexanoyl-CoA (R01177, EC 2.3.1.9). Catalysed by acetyl-CoA C-acetyltransferase: phbA-1 (BMI_I1790), phbA-2 (BMI_II445), BMI_II788.
(25) Butanoyl-CoA <=> Crotonoyl-CoA. Butanoyl-CoA + FAD <=> FADH2 + Crotonoyl-CoA (R01175, EC 1.3.8.1, 1.3.8.7). Catalysed by butyryl-CoA dehydrogenase: BMI_II444; acyl-CoA dehydrogenase: BMI_II793.
(26) Crotonoyl-CoA <=> (S)-3-Hydroxybutanoyl-CoA. (S)-3-Hydroxybutanoyl-CoA <=> Crotonoyl-CoA + H2O (R03026, EC 4.2.1.150, 4.2.1.17). Catalysed by enoyl-CoA hydratase: BMI_I2205, BMI_II1088, BMI_II219; short-chain-enoyl-CoA hydratase: BMI_I2068; 3-hydroxyacyl-CoA dehydrogenase / enoyl-CoA hydratase / 3-hydroxybutyryl-CoA epimerase: fadB.
(27) (S)-3-Hydroxybutanoyl-CoA <=> Acetoacetyl-CoA. (S)-3-Hydroxybutanoyl-CoA + NAD+ <=> Acetoacetyl-CoA + NADH + H+ (R01975, EC 1.1.1.35). Catalysed by 3-hydroxyacyl-CoA dehydrogenase / enoyl-CoA hydratase / 3-hydroxybutyryl-CoA epimerase: fadB.
(28) Acetoacetyl-CoA <=> Acetyl-CoA. 2 Acetyl-CoA <=> CoA + Acetoacetyl-CoA (R00238, EC 2.3.1.9). Catalysed by acetyl-CoA C-acetyltransferase: phbA-1, phbA-2, BMI_II788.

## Reductive pentose phosphate cycle (Calvin cycle) (module M00165, partly present)
(1) CO2 + D-Ribulose 1,5-bisphosphate <=> 3-Phospho-D-glycerate. Reaction R00024. No gene is listed for this step.
(2) 3-Phospho-D-glycerate <=> 3-Phospho-D-glyceroyl phosphate. Reaction R01512 (pgk), as in step 4 of module M00003.
(3) 3-Phospho-D-glyceroyl phosphate <=> D-Glyceraldehyde 3-phosphate. Reaction R01061 (gap), as in step 5 of module M00003.
(4) D-Glyceraldehyde 3-phosphate <=> Glycerone phosphate. Reaction R01015 (tpiA-1), as in step 6 of module M00003.
(5) D-Glyceraldehyde 3-phosphate + Glycerone phosphate <=> D-Fructose 1,6-bisphosphate. Reaction R01068 (fbaA), as in step 7 of module M00003.
(6) D-Fructose 1,6-bisphosphate <=> D-Fructose 6-phosphate. Reaction R00762 (fbp, glpX), as in step 8 of module M00003.
(7) D-Fructose 6-phosphate + D-Glyceraldehyde 3-phosphate <=> D-Erythrose 4-phosphate + D-Xylulose 5-phosphate. Reaction R01067 (tkt), as in step 8 of module M00004.
(8) D-Erythrose 4-phosphate + Glycerone phosphate <=> Sedoheptulose 1,7-bisphosphate. Sedoheptulose 1,7-bisphosphate <=> Glycerone phosphate + D-Erythrose 4-phosphate (R01829, EC 4.1.2.13). Catalysed by fructose-bisphosphate aldolase, class II: fbaA.
(9) From the product of step 7: D-Erythrose 4-phosphate + D-Fructose 6-phosphate <=> Sedoheptulose 7-phosphate + D-Glyceraldehyde 3-phosphate. Reaction R08575 (BMI_I1821), as in step 7 of module M00004.
(10) From the product of step 8: Sedoheptulose 1,7-bisphosphate <=> Sedoheptulose 7-phosphate. Sedoheptulose 1,7-bisphosphate + H2O <=> Sedoheptulose 7-phosphate + Orthophosphate (R01845, EC 3.1.3.11, 3.1.3.37). Catalysed by fructose-1,6-bisphosphatase II / sedoheptulose-1,7-bisphosphatase: glpX.
(11) Sedoheptulose 7-phosphate + D-Glyceraldehyde 3-phosphate <=> D-Ribose 5-phosphate + D-Xylulose 5-phosphate. Reaction R01641 (tkt), as in step 6 of module M00004.
(12) D-Ribose 5-phosphate <=> D-Ribulose 5-phosphate. Reaction R01056 (rpiA), as in step 5 of module M00004.
(13) From the product of step 11: D-Xylulose 5-phosphate <=> D-Ribulose 5-phosphate. Reaction R01529 (rpe), as in step 4 of module M00004.
(14) D-Ribulose 5-phosphate <=> D-Ribulose 1,5-bisphosphate. Reaction R01523. No gene is listed for this step.

## Cobalamin biosynthesis, anaerobic, uroporphyrinogen III => sirohydrochlorin => cobyrinate a,c-diamide (module M00924, partly present)
(1) Uroporphyrinogen III <=> Precorrin 2. 2 S-Adenosyl-L-methionine + Uroporphyrinogen III <=> 2 S-Adenosyl-L-homocysteine + Precorrin 2 (R03194, EC 2.1.1.107). Catalysed by uroporphyrin-III C-methyltransferase / precorrin-2 dehydrogenase / sirohydrochlorin ferrochelatase: cysG (BMI_I182); uroporphyrin-III C-methyltransferase: cobA (BMI_I1310).
(2) Precorrin 2 <=> Sirohydrochlorin. Precorrin 2 + NAD+ <=> Sirohydrochlorin + NADH + H+ (R03947, EC 1.3.1.76). Catalysed by uroporphyrin-III C-methyltransferase / precorrin-2 dehydrogenase / sirohydrochlorin ferrochelatase: cysG.
(3) Sirohydrochlorin <=> Cobalt-sirohydrochlorin. Reaction R05807. No gene is listed for this step.
(4) Cobalt-sirohydrochlorin <=> Cobalt-factor III. Cobalt-sirohydrochlorin + S-Adenosyl-L-methionine <=> Cobalt-factor III + S-Adenosyl-L-homocysteine (R05808, EC 2.1.1.151). Catalysed by precorrin-2/cobalt-factor-2 C20-methyltransferase: cobI (BMI_I1301).
(5) Cobalt-factor III <=> Cobalt-precorrin 4. S-Adenosyl-L-methionine + Cobalt-factor III + Reduced acceptor <=> S-Adenosyl-L-homocysteine + Cobalt-precorrin 4 + Acceptor (R11580, EC 2.1.1.272). Catalysed by precorrin-3B C17-methyltransferase / cobalt-factor III methyltransferase: BMI_I1314; cobalt-precorrin 5A hydrolase / cobalt-factor III methyltransferase / precorrin-3B C17-methyltransferase: cobJ (BMI_I1302).
(6) Cobalt-precorrin 4 <=> Cobalt-precorrin 5A. Cobalt-precorrin 4 + S-Adenosyl-L-methionine <=> Cobalt-precorrin 5A + S-Adenosyl-L-homocysteine (R05810, EC 2.1.1.271). Catalysed by precorrin-4/cobalt-precorrin-4 C11-methyltransferase: cobM (BMI_I1313).
(7) Cobalt-precorrin 5A <=> Cobalt-precorrin 5B. Cobalt-precorrin 5A + H2O <=> Cobalt-precorrin 5B + Acetaldehyde (R07772, EC 3.7.1.12). Catalysed by cobalt-precorrin 5A hydrolase / cobalt-factor III methyltransferase / precorrin-3B C17-methyltransferase: cobJ.
(8) Cobalt-precorrin 5B <=> Cobalt-precorrin 6. Cobalt-precorrin 5B + S-Adenosyl-L-methionine <=> Cobalt-precorrin 6 + S-Adenosyl-L-homocysteine (R07773, EC 2.1.1.195). Catalysed by cobalt-precorrin-5B (C1)-methyltransferase: cbiD (BMI_I1311).
(9) Cobalt-precorrin 6 <=> Cobalt-dihydro-precorrin 6. Cobalt-precorrin 6 + NADH + H+ <=> Cobalt-dihydro-precorrin 6 + NAD+ (R05812, EC 1.3.1.106). Catalysed by precorrin-6A/cobalt-precorrin-6A reductase: cobK (BMI_I1312).
(10) Cobalt-dihydro-precorrin 6 <=> Cobalt-precorrin 7. Cobalt-dihydro-precorrin 6 + S-Adenosyl-L-methionine <=> Cobalt-precorrin 7 + S-Adenosyl-L-homocysteine + CO2 (R07774, EC 2.1.1.196). Catalysed by precorrin-6B C5,15-methyltransferase / cobalt-precorrin-6B C5,C15-methyltransferase: cobL (BMI_I1298).
(11) Cobalt-precorrin 7 <=> Cobalt-precorrin 8. Cobalt-precorrin 7 + S-Adenosyl-L-methionine <=> Cobalt-precorrin 8 + S-Adenosyl-L-homocysteine (R07775, EC 2.1.1.289). Catalysed by precorrin-6B C5,15-methyltransferase / cobalt-precorrin-6B C5,C15-methyltransferase: cobL.
(12) Cobalt-precorrin 8 <=> Cobyrinate (R05814, EC 5.4.99.60). Catalysed by precorrin-8X/cobalt-precorrin-8 methylmutase: cobH (BMI_I1300).
(13) Cobyrinate <=> Cob(II)yrinate a,c diamide. Cobyrinate + 2 L-Glutamine + 2 ATP + 2 H2O <=> Cob(II)yrinate a,c diamide + 2 L-Glutamate + 2 ADP + 2 Orthophosphate (R05815, EC 6.3.5.11). Catalysed by cobyrinic acid a,c-diamide synthase: cobB (BMI_I1309).

## Heme biosynthesis, plants and bacteria, glutamate => heme (module M00121, partly present)
(1) L-Glutamate <=> L-Glutamyl-tRNA(Glu). tRNA(Glu) + L-Glutamate + ATP <=> L-Glutamyl-tRNA(Glu) + Diphosphate + AMP (R05578, EC 6.1.1.17). Catalysed by glutamyl-tRNA synthetase: gltX-1 (BMI_I1018), gltX-2 (BMI_I1158).
(2) L-Glutamyl-tRNA(Glu) <=> (S)-4-Amino-5-oxopentanoate. Reaction R04109. No gene is listed for this step.
(3) (S)-4-Amino-5-oxopentanoate <=> 5-Aminolevulinate. 5-Aminolevulinate <=> (S)-4-Amino-5-oxopentanoate (R02272, EC 5.4.3.8). Catalysed by glutamate-1-semialdehyde 2,1-aminomutase: BMI_II1109, BMI_II430.
(4) 5-Aminolevulinate <=> Porphobilinogen. 2 5-Aminolevulinate <=> Porphobilinogen + 2 H2O (R00036, EC 4.2.1.24). Catalysed by porphobilinogen synthase: hemB (BMI_I755).
(5) Porphobilinogen <=> Hydroxymethylbilane. 4 Porphobilinogen + H2O <=> Hydroxymethylbilane + 4 Ammonia (R00084, EC 2.5.1.61). Catalysed by hydroxymethylbilane synthase: hemC (BMI_I1908).
(6) Hydroxymethylbilane <=> Uroporphyrinogen III. Hydroxymethylbilane <=> Uroporphyrinogen III + H2O (R03165, EC 4.2.1.75). Catalysed by uroporphyrinogen-III synthase: hemD (BMI_I1907).
(7) Uroporphyrinogen III <=> Coproporphyrinogen III. Uroporphyrinogen III <=> Coproporphyrinogen III + 4 CO2 (R03197, EC 4.1.1.37). Catalysed by uroporphyrinogen decarboxylase: hemE (BMI_I2088).
(8) Coproporphyrinogen III <=> Protoporphyrinogen IX. Coproporphyrinogen III + Oxygen <=> Protoporphyrinogen IX + 2 CO2 + 2 H2O (R03220, EC 1.3.3.3). Catalysed by coproporphyrinogen III oxidase: hemF (BMI_I1564). Alternatively: Coproporphyrinogen III + 2 S-Adenosyl-L-methionine <=> Protoporphyrinogen IX + 2 CO2 + 2 L-Methionine + 2 5'-Deoxyadenosine (R06895, EC 1.3.98.3). Catalysed by oxygen-independent coproporphyrinogen III oxidase: hemN (BMI_I654), hemN-2 (BMI_II1205).
(9) Protoporphyrinogen IX <=> Protoporphyrin. Protoporphyrinogen IX + 3 Acceptor <=> Protoporphyrin + 3 Reduced acceptor (R12605, EC 1.3.99.-). Catalysed by protoporphyrinogen IX oxidase: BMI_I2087.
(10) Protoporphyrin <=> Heme. Protoporphyrin + Fe2+ <=> Heme + 2 H+ (R00310, EC 4.98.1.1). Catalysed by protoporphyrin/coproporphyrin ferrochelatase: hemH (BMI_II78).

## Cobalamin biosynthesis, aerobic, uroporphyrinogen III => precorrin 2 => cobyrinate a,c-diamide (module M00925, partly present)
(1) Uroporphyrinogen III <=> Precorrin 2. Reaction R03194 (cysG, cobA), as in step 1 of module M00924.
(2) Precorrin 2 <=> Precorrin 3A. S-Adenosyl-L-methionine + Precorrin 2 <=> S-Adenosyl-L-homocysteine + Precorrin 3A + H+ (R03948, EC 2.1.1.130). Catalysed by precorrin-2/cobalt-factor-2 C20-methyltransferase: cobI.
(3) Precorrin 3A <=> Precorrin 3B. Precorrin 3A + Oxygen + NADH + H+ <=> Precorrin 3B + NAD+ + H2O (R05217, EC 1.14.13.83). Catalysed by precorrin-3B synthase: cobG (BMI_I1299).
(4) Precorrin 3B <=> Precorrin 4. S-Adenosyl-L-methionine + Precorrin 3B <=> S-Adenosyl-L-homocysteine + Precorrin 4 (R05180, EC 2.1.1.131). Catalysed by precorrin-3B C17-methyltransferase / cobalt-factor III methyltransferase: BMI_I1314; cobalt-precorrin 5A hydrolase / cobalt-factor III methyltransferase / precorrin-3B C17-methyltransferase: cobJ.
(5) Precorrin 4 <=> Precorrin 5. S-Adenosyl-L-methionine + Precorrin 4 <=> S-Adenosyl-L-homocysteine + Precorrin 5 (R05181, EC 2.1.1.133). Catalysed by precorrin-4/cobalt-precorrin-4 C11-methyltransferase: cobM.
(6) Precorrin 5 <=> Precorrin 6X. Reaction R05219. No gene is listed for this step.
(7) Precorrin 6X <=> Precorrin 6Y. Precorrin 6Y + NADP+ <=> Precorrin 6X + NADPH + H+ (R05150, EC 1.3.1.54). Catalysed by precorrin-6A/cobalt-precorrin-6A reductase: cobK.
(8) Precorrin 6Y <=> Precorrin 8X. 2 S-Adenosyl-L-methionine + Precorrin 6Y <=> 2 S-Adenosyl-L-homocysteine + Precorrin 8X + CO2 (R05149, EC 2.1.1.132). Catalysed by precorrin-6B C5,15-methyltransferase / cobalt-precorrin-6B C5,C15-methyltransferase: cobL.
(9) Precorrin 8X <=> Hydrogenobyrinate (R05177, EC 5.4.99.61). Catalysed by precorrin-8X/cobalt-precorrin-8 methylmutase: cobH.
(10) Hydrogenobyrinate <=> Hydrogenobyrinate a,c diamide. Hydrogenobyrinate + 2 L-Glutamine + 2 ATP + 2 H2O <=> Hydrogenobyrinate a,c diamide + 2 Orthophosphate + 2 L-Glutamate + 2 ADP (R05224, EC 6.3.5.9). Catalysed by cobyrinic acid a,c-diamide synthase: cobB.
(11) Hydrogenobyrinate a,c diamide <=> Cob(II)yrinate a,c diamide. Hydrogenobyrinate a,c diamide + Cobalt ion + ATP + H2O <=> Cob(II)yrinate a,c diamide + Orthophosphate + ADP + H+ (R05227, EC 6.6.1.2). Catalysed by cobaltochelatase CobN: cobN (BMI_I1319); cobaltochelatase CobS: BMI_I2044; cobaltochelatase CobT: cobT (BMI_I2043).

## KDO2-lipid A biosynthesis, Raetz pathway, LpxL-LpxM type (module M00060, partly present)
(1) UDP-N-acetyl-alpha-D-glucosamine <=> UDP-3-O-(3-hydroxytetradecanoyl)-N-acetylglucosamine. (3R)-3-Hydroxytetradecanoyl-[acyl-carrier protein] + UDP-N-acetyl-alpha-D-glucosamine <=> Acyl-carrier protein + UDP-3-O-(3-hydroxytetradecanoyl)-N-acetylglucosamine (R04567, EC 2.3.1.129). Catalysed by UDP-N-acetylglucosamine acyltransferase: lpxA (BMI_I1162).
(2) UDP-3-O-(3-hydroxytetradecanoyl)-N-acetylglucosamine <=> UDP-3-O-(3-hydroxytetradecanoyl)-D-glucosamine. UDP-3-O-(3-hydroxytetradecanoyl)-N-acetylglucosamine + H2O <=> UDP-3-O-(3-hydroxytetradecanoyl)-D-glucosamine + Acetate (R04587, EC 3.5.1.108). Catalysed by UDP-3-O-[3-hydroxymyristoyl] N-acetylglucosamine deacetylase: lpxC (BMI_I1436).
(3) UDP-3-O-(3-hydroxytetradecanoyl)-D-glucosamine <=> UDP-2,3-bis(3-hydroxytetradecanoyl)glucosamine. UDP-3-O-(3-hydroxytetradecanoyl)-D-glucosamine + (3R)-3-Hydroxytetradecanoyl-[acyl-carrier protein] <=> UDP-2,3-bis(3-hydroxytetradecanoyl)glucosamine + Acyl-carrier protein (R04550, EC 2.3.1.191). Catalysed by UDP-3-O-[3-hydroxymyristoyl] glucosamine N-acyltransferase: lpxD (BMI_I1164).
(4) UDP-2,3-bis(3-hydroxytetradecanoyl)glucosamine <=> Lipid X. UDP-2,3-bis(3-hydroxytetradecanoyl)glucosamine + H2O <=> UMP + Lipid X (R04549, EC 3.6.1.54). Catalysed by UDP-2,3-diacylglucosamine hydrolase: BMI_I1161.
(5) UDP-2,3-bis(3-hydroxytetradecanoyl)glucosamine + Lipid X <=> Lipid A disaccharide. UDP-2,3-bis(3-hydroxytetradecanoyl)glucosamine + Lipid X <=> UDP + Lipid A disaccharide (R04606, EC 2.4.1.182). Catalysed by lipid-A-disaccharide synthase: lpxB (BMI_I1160).
(6) Lipid A disaccharide <=> 2,3,2'3'-Tetrakis(3-hydroxytetradecanoyl)-D-glucosaminyl-1,6-beta-D-glucosamine 1,4'-bisphosphate. ATP + Lipid A disaccharide <=> ADP + 2,3,2'3'-Tetrakis(3-hydroxytetradecanoyl)-D-glucosaminyl-1,6-beta-D-glucosamine 1,4'-bisphosphate (R04657, EC 2.7.1.130). Catalysed by tetraacyldisaccharide 4'-kinase: lpxK (BMI_II213).
(7) 2,3,2'3'-Tetrakis(3-hydroxytetradecanoyl)-D-glucosaminyl-1,6-beta-D-glucosamine 1,4'-bisphosphate <=> 3-Deoxy-D-manno-octulosonyl-lipid IV(A). 2,3,2'3'-Tetrakis(3-hydroxytetradecanoyl)-D-glucosaminyl-1,6-beta-D-glucosamine 1,4'-bisphosphate + CMP-3-deoxy-D-manno-octulosonate <=> 3-Deoxy-D-manno-octulosonyl-lipid IV(A) + CMP (R04658, EC 2.4.99.12). Catalysed by 3-deoxy-D-manno-octulosonic-acid transferase: kdtA (BMI_II212).
(8) 3-Deoxy-D-manno-octulosonyl-lipid IV(A) <=> KDO2-lipid IVA. 3-Deoxy-D-manno-octulosonyl-lipid IV(A) + CMP-3-deoxy-D-manno-octulosonate <=> KDO2-lipid IVA + CMP (R05074, EC 2.4.99.13). Catalysed by 3-deoxy-D-manno-octulosonic-acid transferase: kdtA.
(9) KDO2-lipid IVA <=> Lauroyl-KDO2-lipid IV(A). Dodecanoyl-[acyl-carrier protein] + KDO2-lipid IVA <=> Lauroyl-KDO2-lipid IV(A) + Acyl-carrier protein (R05146, EC 2.3.1.241). Catalysed by Kdo2-lipid IVA lauroyltransferase/acyltransferase: BMI_I848.
(10) Lauroyl-KDO2-lipid IV(A) <=> KDO2-lipid A. Reaction R05075. No gene is listed for this step.

## Cobalamin biosynthesis, cobyrinate a,c-diamide => cobalamin (module M00122, partly present)
(1) Cob(II)yrinate a,c diamide <=> Adenosyl cobyrinate a,c diamide. 2 ATP + 2 Cob(II)yrinate a,c diamide + [Reduced NADPH---hemoprotein reductase] <=> 2 Triphosphate + 2 Adenosyl cobyrinate a,c diamide + [Oxidized NADPH---hemoprotein reductase] (R12184, EC 2.5.1.17). Catalysed by cob(I)alamin adenosyltransferase: BMI_I1998; cob(I)alamin adenosyltransferase: cobO (BMI_I1318).
(2) Adenosyl cobyrinate a,c diamide <=> Adenosyl cobyrinate hexaamide. Adenosyl cobyrinate a,c diamide + 4 L-Glutamine + 4 ATP + 4 H2O <=> Adenosyl cobyrinate hexaamide + 4 L-Glutamate + 4 Orthophosphate + 4 ADP (R05225, EC 6.3.5.10). Catalysed by adenosylcobyric acid synthase: cobQ (BMI_I1324).
(3) Adenosyl cobyrinate hexaamide <=> Adenosyl cobinamide. ATP + Adenosyl cobyrinate hexaamide + (R)-1-Aminopropan-2-ol <=> ADP + Orthophosphate + Adenosyl cobinamide (R07302, EC 6.3.1.10). Catalysed by cobalamin biosynthesis protein CobC: cobC (BMI_I1308); adenosylcobinamide-phosphate synthase: cobD (BMI_I1307).
(4) Adenosyl cobinamide <=> Adenosyl cobinamide phosphate. Adenosyl cobinamide + ATP <=> Adenosyl cobinamide phosphate + ADP (R05221, EC 2.7.1.156). Catalysed by adenosylcobinamide kinase / adenosylcobinamide-phosphate guanylyltransferase: cobU (BMI_I1321). Alternatively: Adenosyl cobinamide + GTP <=> Adenosyl cobinamide phosphate + GDP (R06558, EC 2.7.1.156). Catalysed by adenosylcobinamide kinase / adenosylcobinamide-phosphate guanylyltransferase: cobU.
- Alternative to steps 3-4: Adenosyl cobyrinate hexaamide <=> Adenosyl cobinamide phosphate. Adenosyl cobyrinate hexaamide + D-1-Aminopropan-2-ol O-phosphate + ATP <=> Adenosyl cobinamide phosphate + ADP + Orthophosphate (R06529, EC 6.3.1.10). Catalysed by cobalamin biosynthesis protein CobC: cobC; adenosylcobinamide-phosphate synthase: cobD.
(5) Adenosyl cobinamide phosphate <=> Adenosine-GDP-cobinamide. Adenosyl cobinamide phosphate + GTP <=> Adenosine-GDP-cobinamide + Diphosphate (R05222, EC 2.7.7.62). Catalysed by adenosylcobinamide kinase / adenosylcobinamide-phosphate guanylyltransferase: cobU.
(6) New starting compound: Dimethylbenzimidazole <=> N1-(5-Phospho-alpha-D-ribosyl)-5,6-dimethylbenzimidazole. Nicotinate D-ribonucleotide + Dimethylbenzimidazole <=> Nicotinate + N1-(5-Phospho-alpha-D-ribosyl)-5,6-dimethylbenzimidazole + H+ (R04148, EC 2.4.2.21). Catalysed by nicotinate-nucleotide--dimethylbenzimidazole phosphoribosyltransferase: BMI_I864.
